A KEGG organism pathway
Organism: Corynebacterium urealyticum DSM 7109 (Prokaryotes > Bacteria > Actinomycetota > Corynebacterium)
The steps and any description are KEGG's general ones. This genome's genes are matched to them by orthology.

Reactions
  2-Carboxy-2,5-dihydro-5-oxofuran-2-acetate <=> 2-Oxo-2,3-dihydrofuran-5-acetate. 2-Carboxy-2,5-dihydro-5-oxofuran-2-acetate <=> 2-Oxo-2,3-dihydrofuran-5-acetate + CO2 (R03470, EC 4.1.1.44). Catalysed by 4-carboxymuconolactone decarboxylase: cu0029, cu1273.
  3-Hydroxypimeloyl-CoA => 3-Oxopimeloyl-CoA. 3-Hydroxypimeloyl-CoA + NAD+ <=> 3-Oxopimeloyl-CoA + NADH + H+ (R05305, EC 1.1.1.35). Catalysed by 3-hydroxyacyl-CoA dehydrogenase / enoyl-CoA hydratase / 3-hydroxybutyryl-CoA epimerase: fadB1 (cu0178).
  Crotonoyl-CoA => (S)-3-Hydroxybutanoyl-CoA. (S)-3-Hydroxybutanoyl-CoA <=> Crotonoyl-CoA + H2O (R03026, EC 4.2.1.17). Catalysed by enoyl-CoA hydratase: echA3 (cu1591); 3-hydroxyacyl-CoA dehydrogenase / enoyl-CoA hydratase / 3-hydroxybutyryl-CoA epimerase: fadB1.
  (S)-3-Hydroxybutanoyl-CoA => Acetoacetyl-CoA. (S)-3-Hydroxybutanoyl-CoA + NADP+ <=> Acetoacetyl-CoA + NADPH + H+ (R01976, EC 1.1.1.157). Catalysed by 3-hydroxybutyryl-CoA dehydrogenase: fadB2 (cu1346).
  Acetoacetyl-CoA => Acetyl-CoA. 2 Acetyl-CoA <=> CoA + Acetoacetyl-CoA (R00238, EC 2.3.1.9). Catalysed by acetyl-CoA C-acetyltransferase: fadA1 (cu0179), fadA2 (cu0535), fadA3 (cu1135).

The pathway described above: Benzoate degradation - Corynebacterium urealyticum DSM 7109
KEGG pathway cur00362
Class: Metabolism > Xenobiotics biodegradation and metabolism
